One subsystem of AGORA2 Bacteroides ovatus SD CMC 3f, a genome-scale metabolic model of Bacteroides ovatus SD CMC 3f, version 2.01: 1000 reactions (part 5 of 5).

807. beta-glucuronidase reaction product export SKF 104557  (N-Despropyl Ropinirole), periplasmatic
   SKF 104557 (N-Despropyl Ropinirole) [cytosol] -> SKF 104557 (N-Despropyl Ropinirole) [periplasm]

808. SKF 104557  (N-Despropyl Ropinirole) diffusion extracellular to periplasm
   SKF 104557 (N-Despropyl Ropinirole) [extracellular space] <-> SKF 104557 (N-Despropyl Ropinirole) [periplasm]

809. SKF 96990 Glucuronide diffusion extracellular to periplasm
   SKF 96990 Glucuronide [extracellular space] <-> SKF 96990 Glucuronide [periplasm]

810. Glucuronate transport in via proton symport SKF 96990 Glucuronide, periplasmatic
   H+ [periplasm] + SKF 96990 Glucuronide [periplasm] -> H+ [cytosol] + SKF 96990 Glucuronide [cytosol]

811. beta-glucuronidase reaction product export SKF 96990, periplasmatic
   SKF 96990 [cytosol] -> SKF 96990 [periplasm]

812. SKF 96990 diffusion extracellular to periplasm
   SKF 96990 [extracellular space] <-> SKF 96990 [periplasm]

813. SKF 89124 Glucuronide diffusion extracellular to periplasm
   SKF 89124 Glucuronide [extracellular space] <-> SKF 89124 Glucuronide [periplasm]

814. Glucuronate transport in via proton symport SKF 89124 Glucuronide, periplasmatic
   H+ [periplasm] + SKF 89124 Glucuronide [periplasm] -> H+ [cytosol] + SKF 89124 Glucuronide [cytosol]

815. beta-glucuronidase reaction product export Hydroxy Ropinirole, periplasmatic
   Hydroxy Ropinirole [cytosol] -> Hydroxy Ropinirole [periplasm]

816. Hydroxy Ropinirole diffusion extracellular to periplasm
   Hydroxy Ropinirole [extracellular space] <-> Hydroxy Ropinirole [periplasm]

817. rosuvastatin-glucuronide diffusion extracellular to periplasm
   rosuvastatin-glucuronide [extracellular space] <-> rosuvastatin-glucuronide [periplasm]

818. Glucuronate transport in via proton symport rosuvastatin-glucuronide, periplasmatic
   H+ [periplasm] + rosuvastatin-glucuronide [periplasm] -> H+ [cytosol] + rosuvastatin-glucuronide [cytosol]

819. beta-glucuronidase reaction product export rosuvastatin, periplasmatic
   rosuvastatin [cytosol] -> rosuvastatin [periplasm]

820. rosuvastatin diffusion extracellular to periplasm
   rosuvastatin [extracellular space] <-> rosuvastatin [periplasm]

821. R-6-Hydroxywarfarin Glucuronate diffusion extracellular to periplasm
   R-6-Hydroxywarfarin Glucuronate [extracellular space] <-> R-6-Hydroxywarfarin Glucuronate [periplasm]

822. Glucuronate transport in via proton symport R-6-Hydroxywarfarin Glucuronate, periplasmatic
   R-6-Hydroxywarfarin Glucuronate [periplasm] + H+ [periplasm] -> R-6-Hydroxywarfarin Glucuronate [cytosol] + H+ [cytosol]

823. beta-glucuronidase reaction product export R-6-Hydroxywarfarin, periplasmatic
   R-6-Hydroxywarfarin [cytosol] -> R-6-Hydroxywarfarin [periplasm]

824. R-6-Hydroxywarfarin diffusion extracellular to periplasm
   R-6-Hydroxywarfarin [extracellular space] <-> R-6-Hydroxywarfarin [periplasm]

825. R-7-Hydroxy Warfarin Glucuronate diffusion extracellular to periplasm
   R-7-Hydroxy Warfarin Glucuronate [extracellular space] <-> R-7-Hydroxy Warfarin Glucuronate [periplasm]

826. Glucuronate transport in via proton symport R-7-Hydroxy Warfarin Glucuronate, periplasmatic
   R-7-Hydroxy Warfarin Glucuronate [periplasm] + H+ [periplasm] -> R-7-Hydroxy Warfarin Glucuronate [cytosol] + H+ [cytosol]

827. beta-glucuronidase reaction product export R-7-Hydroxywarfarin, periplasmatic
   R-7-Hydroxywarfarin [cytosol] -> R-7-Hydroxywarfarin [periplasm]

828. R-7-Hydroxywarfarin diffusion extracellular to periplasm
   R-7-Hydroxywarfarin [extracellular space] <-> R-7-Hydroxywarfarin [periplasm]

829. R-8-Hydroxywarfarin Glucuronate diffusion extracellular to periplasm
   R-8-Hydroxywarfarin Glucuronate [extracellular space] <-> R-8-Hydroxywarfarin Glucuronate [periplasm]

830. Glucuronate transport in via proton symport R-8-Hydroxywarfarin Glucuronate, periplasmatic
   R-8-Hydroxywarfarin Glucuronate [periplasm] + H+ [periplasm] -> R-8-Hydroxywarfarin Glucuronate [cytosol] + H+ [cytosol]

831. beta-glucuronidase reaction product export R-8-Hydroxywarfarin, periplasmatic
   R-8-Hydroxywarfarin [cytosol] -> R-8-Hydroxywarfarin [periplasm]

832. R-8-Hydroxywarfarin diffusion extracellular to periplasm
   R-8-Hydroxywarfarin [extracellular space] <-> R-8-Hydroxywarfarin [periplasm]

833. Salicin diffusion extracellular to periplasm
   Salicin [extracellular space] <-> Salicin [periplasm]

834. salicin transport via PEP:Pyr PTS, periplasmatic
   Phosphoenolpyruvate [cytosol] + Salicin [periplasm] -> Pyruvate [cytosol] + Salicin 6-phosphate [cytosol]

835. beta-glucuronidase reaction product export Sb-611855 (Intermediate Of M3), periplasmatic
   Sb-611855 (Intermediate Of M3) [cytosol] -> Sb-611855 (Intermediate Of M3) [periplasm]

836. Sb-611855 (Intermediate Of M3) diffusion extracellular to periplasm
   Sb-611855 (Intermediate Of M3) [extracellular space] <-> Sb-611855 (Intermediate Of M3) [periplasm]

837. beta-glucuronidase reaction product export Sb_Y (Intermediate Of M4), periplasmatic
   Sb_Y (Intermediate Of M4) [cytosol] -> Sb_Y (Intermediate Of M4) [periplasm]

838. Sb_Y (Intermediate Of M4) diffusion extracellular to periplasm
   Sb_Y (Intermediate Of M4) [extracellular space] <-> Sb_Y (Intermediate Of M4) [periplasm]

839. SCH 488128 diffusion extracellular to periplasm
   SCH 488128 [extracellular space] <-> SCH 488128 [periplasm]

840. Glucuronate transport in via proton symport SCH 488128, periplasmatic
   H+ [periplasm] + SCH 488128 [periplasm] -> H+ [cytosol] + SCH 488128 [cytosol]

841. SCH 57871 Glucuronide diffusion extracellular to periplasm
   SCH 57871 Glucuronide [extracellular space] <-> SCH 57871 Glucuronide [periplasm]

842. Glucuronate transport in via proton symport SCH 57871 Glucuronide, periplasmatic
   H+ [periplasm] + SCH 57871 Glucuronide [periplasm] -> H+ [cytosol] + SCH 57871 Glucuronide [cytosol]

843. beta-glucuronidase reaction product export SCH 57871, periplasmatic
   SCH 57871 [cytosol] -> SCH 57871 [periplasm]

844. SCH 57871 diffusion extracellular to periplasm
   SCH 57871 [extracellular space] <-> SCH 57871 [periplasm]

845. Nw 1689 Acyl Glucuronide diffusion extracellular to periplasm
   Nw 1689 Acyl Glucuronide [extracellular space] <-> Nw 1689 Acyl Glucuronide [periplasm]

846. Glucuronate transport in via proton symport Nw 1689 Acyl Glucuronide, periplasmatic
   H+ [periplasm] + Nw 1689 Acyl Glucuronide [periplasm] -> H+ [cytosol] + Nw 1689 Acyl Glucuronide [cytosol]

847. beta-glucuronidase reaction product export Nw 1689 (N-Dealkylated Safinamide), periplasmatic
   Nw 1689 (N-Dealkylated Safinamide) [cytosol] -> Nw 1689 (N-Dealkylated Safinamide) [periplasm]

848. Nw 1689 (N-Dealkylated Safinamide) diffusion extracellular to periplasm
   Nw 1689 (N-Dealkylated Safinamide) [extracellular space] <-> Nw 1689 (N-Dealkylated Safinamide) [periplasm]

849. Sulfathiazole Glucuronide diffusion extracellular to periplasm
   Sulfathiazole Glucuronide [extracellular space] <-> Sulfathiazole Glucuronide [periplasm]

850. Glucuronate transport in via proton symport Sulfathiazole Glucuronide, periplasmatic
   H+ [periplasm] + Sulfathiazole Glucuronide [periplasm] -> H+ [cytosol] + Sulfathiazole Glucuronide [cytosol]

851. beta-glucuronidase reaction product export Sulfathiazole, periplasmatic
   Sulfathiazole [cytosol] -> Sulfathiazole [periplasm]

852. Sulfathiazole diffusion extracellular to periplasm
   Sulfathiazole [extracellular space] <-> Sulfathiazole [periplasm]

853. Siroheme diffusion extracellular to periplasm
   Siroheme [extracellular space] <-> Siroheme [periplasm]

854. simvastatin-acyl-glucuronide diffusion extracellular to periplasm
   simvastatin-acyl-glucuronide [extracellular space] <-> simvastatin-acyl-glucuronide [periplasm]

855. Glucuronate transport in via proton symport simvastatin-acyl-glucuronide, periplasmatic
   H+ [periplasm] + simvastatin-acyl-glucuronide [periplasm] -> H+ [cytosol] + simvastatin-acyl-glucuronide [cytosol]

856. 2-Sulfamoylacetylphenol Glucuronide diffusion extracellular to periplasm
   2-Sulfamoylacetylphenol Glucuronide [extracellular space] <-> 2-Sulfamoylacetylphenol Glucuronide [periplasm]

857. Glucuronate transport in via proton symport 2-Sulfamoylacetylphenol Glucuronide, periplasmatic
   H+ [periplasm] + 2-Sulfamoylacetylphenol Glucuronide [periplasm] -> H+ [cytosol] + 2-Sulfamoylacetylphenol Glucuronide [cytosol]

858. beta-glucuronidase reaction product export 2-Sulfamoylacetylphenol, periplasmatic
   2-Sulfamoylacetylphenol [cytosol] -> 2-Sulfamoylacetylphenol [periplasm]

859. 2-Sulfamoylacetylphenol diffusion extracellular to periplasm
   2-Sulfamoylacetylphenol [extracellular space] <-> 2-Sulfamoylacetylphenol [periplasm]

860. beta-glucuronidase reaction product export simvastatin dihydroxy acid form, periplasmatic
   simvastatin dihydroxy acid form [cytosol] -> simvastatin dihydroxy acid form [periplasm]

861. simvastatin dihydroxy acid form diffusion extracellular to periplasm
   simvastatin dihydroxy acid form [extracellular space] <-> simvastatin dihydroxy acid form [periplasm]

862. SN38 glucuronide diffusion extracellular to periplasm
   SN38 glucuronide [extracellular space] <-> SN38 glucuronide [periplasm]

863. Glucuronate transport in via proton symport SN38 glucuronide, periplasmatic
   H+ [periplasm] + SN38 glucuronide [periplasm] -> H+ [cytosol] + SN38 glucuronide [cytosol]

864. beta-glucuronidase reaction product export SN-38 (active metabolite of irinotecan), periplasmatic
   SN-38 [cytosol] -> SN-38 [periplasm]

865. SN-38 diffusion extracellular to periplasm
   SN-38 [extracellular space] <-> SN-38 [periplasm]

866. sulfate diffusion extracellular to periplasm
   sulfate [extracellular space] <-> sulfate [periplasm]

867. sulfate transport in via proton symport, periplasmatic
   H+ [periplasm] + sulfate [periplasm] <-> H+ [cytosol] + sulfate [cytosol]

868. Spermidine diffusion extracellular to periplasm
   Spermidine [extracellular space] <-> Spermidine [periplasm]

869. spermidine transport via ABC system, periplasmatic, EC 3.6.3.31
   ATP [cytosol] + H2O [cytosol] + Spermidine [periplasm] -> ADP [cytosol] + H+ [cytosol] + phosphate [cytosol] + Spermidine [cytosol]

870. Sulfinpyrazone Glucuronide diffusion extracellular to periplasm
   Sulfinpyrazone Glucuronide [extracellular space] <-> Sulfinpyrazone Glucuronide [periplasm]

871. Glucuronate transport in via proton symport Sulfinpyrazone Glucuronide, periplasmatic
   H+ [periplasm] + Sulfinpyrazone Glucuronide [periplasm] -> H+ [cytosol] + Sulfinpyrazone Glucuronide [cytosol]

872. Sulfinpyrazone Sulfone Glucuronide diffusion extracellular to periplasm
   Sulfinpyrazone Sulfone Glucuronide [extracellular space] <-> Sulfinpyrazone Sulfone Glucuronide [periplasm]

873. Glucuronate transport in via proton symport Sulfinpyrazone Sulfone Glucuronide, periplasmatic
   H+ [periplasm] + Sulfinpyrazone Sulfone Glucuronide [periplasm] -> H+ [cytosol] + Sulfinpyrazone Sulfone Glucuronide [cytosol]

874. beta-glucuronidase reaction product export Sulfinpyrazone Sulfone, periplasmatic
   Sulfinpyrazone Sulfone [cytosol] -> Sulfinpyrazone Sulfone [periplasm]

875. Sulfinpyrazone Sulfone diffusion extracellular to periplasm
   Sulfinpyrazone Sulfone [extracellular space] <-> Sulfinpyrazone Sulfone [periplasm]

876. beta-glucuronidase reaction product export Sulfinpyrazone, periplasmatic
   Sulfinpyrazone [cytosol] -> Sulfinpyrazone [periplasm]

877. Sulfinpyrazone diffusion extracellular to periplasm
   Sulfinpyrazone [extracellular space] <-> Sulfinpyrazone [periplasm]

878. Sorivudine diffusion extracellular to periplasm
   Sorivudine [extracellular space] <-> Sorivudine [periplasm]

879. Sorivudine transport in via proton symport, periplasmatic
   H+ [periplasm] + Sorivudine [periplasm] -> H+ [cytosol] + Sorivudine [cytosol]

880. Sitagliptin M3 (Ether Glucuronide Conjugate Of A Hydroxylated Derivative) diffusion extracellular to periplasm
   Sitagliptin M3 (Ether Glucuronide Conjugate Of A Hydroxylated Derivative) [extracellular space] <-> Sitagliptin M3 (Ether Glucuronide Conjugate Of A Hydroxylated Derivative) [periplasm]

881. Glucuronate transport in via proton symport Sitagliptin M3 (Ether Glucuronide Conjugate Of A Hydroxylated Derivative), periplasm... <Preview truncated at 128 characters>
   H+ [periplasm] + Sitagliptin M3 (Ether Glucuronide Conjugate Of A Hydroxylated Derivative) [periplasm] -> H+ [cytosol] + Sitagliptin M3 (Ether Glucuronide Conjugate Of A Hydroxylated Derivative) [cytosol]

882. Sitagliptin M4 (N-Carbomyl Glucuronide Conjugate) diffusion extracellular to periplasm
   Sitagliptin M4 (N-Carbomyl Glucuronide Conjugate) [extracellular space] <-> Sitagliptin M4 (N-Carbomyl Glucuronide Conjugate) [periplasm]

883. Glucuronate transport in via proton symport Sitagliptin M4 (N-Carbomyl Glucuronide Conjugate), periplasmatic
   H+ [periplasm] + Sitagliptin M4 (N-Carbomyl Glucuronide Conjugate) [periplasm] -> H+ [cytosol] + Sitagliptin M4 (N-Carbomyl Glucuronide Conjugate) [cytosol]

884. beta-glucuronidase reaction product export Sitagliptin, periplasmatic
   Sitagliptin [cytosol] -> Sitagliptin [periplasm]

885. Sitagliptin diffusion extracellular to periplasm
   Sitagliptin [extracellular space] <-> Sitagliptin [periplasm]

886. Stachyose diffusion extracellular to periplasm
   Stachyose [extracellular space] <-> Stachyose [periplasm]

887. stachyose transport via ABC system (import), periplasmatic
   ATP [cytosol] + H2O [cytosol] + Stachyose [periplasm] -> ADP [cytosol] + H+ [cytosol] + phosphate [cytosol] + Stachyose [cytosol]

888. Succinate diffusion extracellular to periplasm
   Succinate [extracellular space] <-> Succinate [periplasm]

889. succinate transport via proton symport, periplasmatic
   H+ [periplasm] + Succinate [periplasm] <-> H+ [cytosol] + Succinate [cytosol]

890. Sucrose diffusion extracellular to periplasm
   Sucrose [extracellular space] <-> Sucrose [periplasm]

891. sucrose transport in via proton symport, periplasmatic
   H+ [periplasm] + Sucrose [periplasm] -> H+ [cytosol] + Sucrose [cytosol]

892. S-4-Hydroxywarfarin Glucuronate diffusion extracellular to periplasm
   S-4-Hydroxywarfarin Glucuronate [extracellular space] <-> S-4-Hydroxywarfarin Glucuronate [periplasm]

893. Glucuronate transport in via proton symport S-4-Hydroxywarfarin Glucuronate, periplasmatic
   S-4-Hydroxywarfarin Glucuronate [periplasm] + H+ [periplasm] -> S-4-Hydroxywarfarin Glucuronate [cytosol] + H+ [cytosol]

894. beta-glucuronidase reaction product export S-4-Hydroxywarfarin, periplasmatic
   S-4-Hydroxywarfarin [cytosol] -> S-4-Hydroxywarfarin [periplasm]

895. S-4-Hydroxywarfarin diffusion extracellular to periplasm
   S-4-Hydroxywarfarin [extracellular space] <-> S-4-Hydroxywarfarin [periplasm]

896. S-6-Hydroxywarfarin Glucuronate diffusion extracellular to periplasm
   S-6-Hydroxywarfarin Glucuronate [extracellular space] <-> S-6-Hydroxywarfarin Glucuronate [periplasm]

897. Glucuronate transport in via proton symport S-6-Hydroxywarfarin Glucuronate, periplasmatic
   S-6-Hydroxywarfarin Glucuronate [periplasm] + H+ [periplasm] -> S-6-Hydroxywarfarin Glucuronate [cytosol] + H+ [cytosol]

898. beta-glucuronidase reaction product export S-6-Hydroxywarfarin, periplasmatic
   S-6-Hydroxywarfarin [cytosol] -> S-6-Hydroxywarfarin [periplasm]

899. S-6-Hydroxywarfarin diffusion extracellular to periplasm
   S-6-Hydroxywarfarin [extracellular space] <-> S-6-Hydroxywarfarin [periplasm]

900. N-(2-Methyl-3-Chlorophenyl)-Anthranilic Acid diffusion extracellular to periplasm
   N-(2-Methyl-3-Chlorophenyl)-Anthranilic Acid [extracellular space] <-> N-(2-Methyl-3-Chlorophenyl)-Anthranilic Acid [periplasm]

901. Glucuronate transport in via proton symport N-(2-Methyl-3-Chlorophenyl)-Anthranilic Acid, periplasmatic
   H+ [periplasm] + N-(2-Methyl-3-Chlorophenyl)-Anthranilic Acid [periplasm] -> H+ [cytosol] + N-(2-Methyl-3-Chlorophenyl)-Anthranilic Acid [cytosol]

902. Taurine diffusion extracellular to periplasm
   Taurine [extracellular space] <-> Taurine [periplasm]

903. Taurocholate diffusion extracellular to periplasm
   taurocholate [extracellular space] <-> taurocholate [periplasm]

904. taurochenodeoxycholate diffusion extracellular to periplasm
   taurochenodeoxycholate [extracellular space] <-> taurochenodeoxycholate [periplasm]

905. Troglitazone Glucuronide diffusion extracellular to periplasm
   Troglitazone Glucuronide [extracellular space] <-> Troglitazone Glucuronide [periplasm]

906. Glucuronate transport in via proton symport Troglitazone Glucuronide, periplasmatic
   H+ [periplasm] + Troglitazone Glucuronide [periplasm] -> H+ [cytosol] + Troglitazone Glucuronide [cytosol]

907. beta-glucuronidase reaction product export Troglitazone, periplasmatic
   Troglitazone [cytosol] -> Troglitazone [periplasm]

908. Troglitazone diffusion extracellular to periplasm
   Troglitazone [extracellular space] <-> Troglitazone [periplasm]

909. beta-glucuronidase reaction product export thiomethyl-sulphoxide-conjugate-acetaminophen, periplasmatic
   thiomethyl-sulphoxide-conjugate-acetaminophen [cytosol] -> thiomethyl-sulphoxide-conjugate-acetaminophen [periplasm]

910. thiomethyl-sulphoxide-conjugate-acetaminophen diffusion extracellular to periplasm
   thiomethyl-sulphoxide-conjugate-acetaminophen [extracellular space] <-> thiomethyl-sulphoxide-conjugate-acetaminophen [periplasm]

911. Thymidine diffusion extracellular to periplasm
   Thymidine [extracellular space] <-> Thymidine [periplasm]

912. Thymidine Transport in via Proton Symport Reversible, periplasmatic
   H+ [periplasm] + Thymidine [periplasm] <-> H+ [cytosol] + Thymidine [cytosol]

913. beta-glucuronidase reaction product export Tolfenamic Acid 1A, periplasmatic
   Tolfenamic Acid 1A [cytosol] -> Tolfenamic Acid 1A [periplasm]

914. Tolfenamic Acid 1A diffusion extracellular to periplasm
   Tolfenamic Acid 1A [extracellular space] <-> Tolfenamic Acid 1A [periplasm]

915. beta-glucuronidase reaction product export Tolfenamic Acid 1B, periplasmatic
   Tolfenamic Acid 1B [cytosol] -> Tolfenamic Acid 1B [periplasm]

916. Tolfenamic Acid 1B diffusion extracellular to periplasm
   Tolfenamic Acid 1B [extracellular space] <-> Tolfenamic Acid 1B [periplasm]

917. beta-glucuronidase reaction product export Tolfenamic Acid 1X, periplasmatic
   Tolfenamic Acid 1X [cytosol] -> Tolfenamic Acid 1X [periplasm]

918. Tolfenamic Acid 1X diffusion extracellular to periplasm
   Tolfenamic Acid 1X [extracellular space] <-> Tolfenamic Acid 1X [periplasm]

919. beta-glucuronidase reaction product export Tolfenamic Acid 2A, periplasmatic
   Tolfenamic Acid 2A [cytosol] -> Tolfenamic Acid 2A [periplasm]

920. Tolfenamic Acid 2A diffusion extracellular to periplasm
   Tolfenamic Acid 2A [extracellular space] <-> Tolfenamic Acid 2A [periplasm]

921. beta-glucuronidase reaction product export Tolfenamic Acid 2, periplasmatic
   Tolfenamic Acid 2 [cytosol] -> Tolfenamic Acid 2 [periplasm]

922. Tolfenamic Acid 2 diffusion extracellular to periplasm
   Tolfenamic Acid 2 [extracellular space] <-> Tolfenamic Acid 2 [periplasm]

923. beta-glucuronidase reaction product export Tolfenamic Acid 3, periplasmatic
   Tolfenamic Acid 3 [cytosol] -> Tolfenamic Acid 3 [periplasm]

924. Tolfenamic Acid 3 diffusion extracellular to periplasm
   Tolfenamic Acid 3 [extracellular space] <-> Tolfenamic Acid 3 [periplasm]

925. beta-glucuronidase reaction product export Tolfenamic Acid 4, periplasmatic
   Tolfenamic Acid 4 [cytosol] -> Tolfenamic Acid 4 [periplasm]

926. Tolfenamic Acid 4 diffusion extracellular to periplasm
   Tolfenamic Acid 4 [extracellular space] <-> Tolfenamic Acid 4 [periplasm]

927. N-(2-Hydroxymethyl-3-Chlorophenyl)-Anthranilic Acid  diffusion extracellular to periplasm
   N-(2-Hydroxymethyl-3-Chlorophenyl)-Anthranilic Acid [extracellular space] <-> N-(2-Hydroxymethyl-3-Chlorophenyl)-Anthranilic Acid [periplasm]

928. Glucuronate transport in via proton symport N-(2-Hydroxymethyl-3-Chlorophenyl)-Anthranilic Acid, periplasmatic
   H+ [periplasm] + N-(2-Hydroxymethyl-3-Chlorophenyl)-Anthranilic Acid [periplasm] -> H+ [cytosol] + N-(2-Hydroxymethyl-3-Chlorophenyl)-Anthranilic Acid [cytosol]

929. N-(2-Hydroxymethyl-3-Chloro-4-Hydroxyphenyl)-Anthranilic Acid  diffusion extracellular to periplasm
   N-(2-Hydroxymethyl-3-Chloro-4-Hydroxyphenyl)-Anthranilic Acid [extracellular space] <-> N-(2-Hydroxymethyl-3-Chloro-4-Hydroxyphenyl)-Anthranilic Acid [periplasm]

930. Glucuronate transport in via proton symport N-(2-Hydroxymethyl-3-Chloro-4-Hydroxyphenyl)-Anthranilic Acid, periplasmatic
   H+ [periplasm] + N-(2-Hydroxymethyl-3-Chloro-4-Hydroxyphenyl)-Anthranilic Acid [periplasm] -> H+ [cytosol] + N-(2-Hydroxymethyl-3-Chloro-4-Hydroxyphenyl)-Anthranilic Acid [cytosol]

931. N-(2-Formyl-3-Chlorophenyl) Anthranilic Acid  diffusion extracellular to periplasm
   N-(2-Formyl-3-Chlorophenyl) Anthranilic Acid [extracellular space] <-> N-(2-Formyl-3-Chlorophenyl) Anthranilic Acid [periplasm]

932. Glucuronate transport in via proton symport N-(2-Formyl-3-Chlorophenyl) Anthranilic Acid, periplasmatic
   H+ [periplasm] + N-(2-Formyl-3-Chlorophenyl) Anthranilic Acid [periplasm] -> H+ [cytosol] + N-(2-Formyl-3-Chlorophenyl) Anthranilic Acid [cytosol]

933. Tolfenamic Acid M4A diffusion extracellular to periplasm
   Tolfenamic Acid M4A [extracellular space] <-> Tolfenamic Acid M4A [periplasm]

934. Glucuronate transport in via proton symport Tolfenamic Acid M4A, periplasmatic
   H+ [periplasm] + Tolfenamic Acid M4A [periplasm] -> H+ [cytosol] + Tolfenamic Acid M4A [cytosol]

935. N-(2-Methyl-3- Chloro-4-Hydroxyphenyl)-Anthranilic Acid  diffusion extracellular to periplasm
   N-(2-Methyl-3- Chloro-4-Hydroxyphenyl)-Anthranilic Acid [extracellular space] <-> N-(2-Methyl-3- Chloro-4-Hydroxyphenyl)-Anthranilic Acid [periplasm]

936. Glucuronate transport in via proton symport N-(2-Methyl-3- Chloro-4-Hydroxyphenyl)-Anthranilic Acid, periplasmatic
   H+ [periplasm] + N-(2-Methyl-3- Chloro-4-Hydroxyphenyl)-Anthranilic Acid [periplasm] -> H+ [cytosol] + N-(2-Methyl-3- Chloro-4-Hydroxyphenyl)-Anthranilic Acid [cytosol]

937. Tolfenamic Acid M5A diffusion extracellular to periplasm
   Tolfenamic Acid M5A [extracellular space] <-> Tolfenamic Acid M5A [periplasm]

938. Glucuronate transport in via proton symport Tolfenamic Acid M5A, periplasmatic
   H+ [periplasm] + Tolfenamic Acid M5A [periplasm] -> H+ [cytosol] + Tolfenamic Acid M5A [cytosol]

939. Tolfenamic Acid M5B diffusion extracellular to periplasm
   Tolfenamic Acid M5B [extracellular space] <-> Tolfenamic Acid M5B [periplasm]

940. Glucuronate transport in via proton symport Tolfenamic Acid M5B, periplasmatic
   H+ [periplasm] + Tolfenamic Acid M5B [periplasm] -> H+ [cytosol] + Tolfenamic Acid M5B [cytosol]

941. N-(2-Methyl-3-Chloro-5-Hydroxyphenyl)-Anthranilic Acid  diffusion extracellular to periplasm
   N-(2-Methyl-3-Chloro-5-Hydroxyphenyl)-Anthranilic Acid [extracellular space] <-> N-(2-Methyl-3-Chloro-5-Hydroxyphenyl)-Anthranilic Acid [periplasm]

942. Glucuronate transport in via proton symport N-(2-Methyl-3-Chloro-5-Hydroxyphenyl)-Anthranilic Acid, periplasmatic
   H+ [periplasm] + N-(2-Methyl-3-Chloro-5-Hydroxyphenyl)-Anthranilic Acid [periplasm] -> H+ [cytosol] + N-(2-Methyl-3-Chloro-5-Hydroxyphenyl)-Anthranilic Acid [cytosol]

943. beta-glucuronidase reaction product export N-(2-Methyl-3-Chloro-5-Hydroxyphenyl)-Anthranilic Acid, periplasmatic
   N-(2-Methyl-3-Chloro-5-Hydroxyphenyl)-Anthranilic Acid [cytosol] -> N-(2-Methyl-3-Chloro-5-Hydroxyphenyl)-Anthranilic Acid [periplasm]

944. N-(2-Carboxy-3-Chlorophenyl)-Anthranilic Acid  diffusion extracellular to periplasm
   N-(2-Carboxy-3-Chlorophenyl)-Anthranilic Acid [extracellular space] <-> N-(2-Carboxy-3-Chlorophenyl)-Anthranilic Acid [periplasm]

945. Glucuronate transport in via proton symport N-(2-Carboxy-3-Chlorophenyl)-Anthranilic Acid, periplasmatic
   H+ [periplasm] + N-(2-Carboxy-3-Chlorophenyl)-Anthranilic Acid [periplasm] -> H+ [cytosol] + N-(2-Carboxy-3-Chlorophenyl)-Anthranilic Acid [cytosol]

946. N-(2-Methyl-3-Chloro-4-Metoxyphenyl)-Anthranilic Acid  diffusion extracellular to periplasm
   N-(2-Methyl-3-Chloro-4-Metoxyphenyl)-Anthranilic Acid [extracellular space] <-> N-(2-Methyl-3-Chloro-4-Metoxyphenyl)-Anthranilic Acid [periplasm]

947. Glucuronate transport in via proton symport N-(2-Methyl-3-Chloro-4-Metoxyphenyl)-Anthranilic Acid, periplasmatic
   H+ [periplasm] + N-(2-Methyl-3-Chloro-4-Metoxyphenyl)-Anthranilic Acid [periplasm] -> H+ [cytosol] + N-(2-Methyl-3-Chloro-4-Metoxyphenyl)-Anthranilic Acid [cytosol]

948. beta-glucuronidase reaction product export Tolfenamic Acid, periplasmatic
   Tolfenamic Acid [cytosol] -> Tolfenamic Acid [periplasm]

949. Tolfenamic Acid diffusion extracellular to periplasm
   Tolfenamic Acid [extracellular space] <-> Tolfenamic Acid [periplasm]

950. Telmisartan Glucuronide diffusion extracellular to periplasm
   Telmisartan Glucuronide [extracellular space] <-> Telmisartan Glucuronide [periplasm]

951. Glucuronate transport in via proton symport Telmisartan Glucuronide, periplasmatic
   H+ [periplasm] + Telmisartan Glucuronide [periplasm] -> H+ [cytosol] + Telmisartan Glucuronide [cytosol]

952. beta-glucuronidase reaction product export Telmisartan, periplasmatic
   Telmisartan [cytosol] -> Telmisartan [periplasm]

953. Telmisartan diffusion extracellular to periplasm
   Telmisartan [extracellular space] <-> Telmisartan [periplasm]

954. beta-glucuronidase reaction product export thiomethyl-conjugate-acetaminophen, periplasmatic
   thiomethyl-conjugate-acetaminophen [cytosol] -> thiomethyl-conjugate-acetaminophen [periplasm]

955. thiomethyl-conjugate-acetaminophen diffusion extracellular to periplasm
   thiomethyl-conjugate-acetaminophen [extracellular space] <-> thiomethyl-conjugate-acetaminophen [periplasm]

956. Tolcapone N-Acetyl Amino Glucuronide diffusion extracellular to periplasm
   Tolcapone N-Acetyl Amino Glucuronide [extracellular space] <-> Tolcapone N-Acetyl Amino Glucuronide [periplasm]

957. Glucuronate transport in via proton symport Tolcapone N-Acetyl Amino Glucuronide, periplasmatic
   H+ [periplasm] + Tolcapone N-Acetyl Amino Glucuronide [periplasm] -> H+ [cytosol] + Tolcapone N-Acetyl Amino Glucuronide [cytosol]

958. beta-glucuronidase reaction product export Tolcapone N-Acetyl Amino Metabolite, periplasmatic
   Tolcapone N-Acetyl Amino Metabolite [cytosol] -> Tolcapone N-Acetyl Amino Metabolite [periplasm]

959. Tolcapone N-Acetyl Amino Metabolite diffusion extracellular to periplasm
   Tolcapone N-Acetyl Amino Metabolite [extracellular space] <-> Tolcapone N-Acetyl Amino Metabolite [periplasm]

960. Tolcapone Amine Glucuronide diffusion extracellular to periplasm
   Tolcapone Amine Glucuronide [extracellular space] <-> Tolcapone Amine Glucuronide [periplasm]

961. Glucuronate transport in via proton symport Tolcapone Amine Glucuronide, periplasmatic
   H+ [periplasm] + Tolcapone Amine Glucuronide [periplasm] -> H+ [cytosol] + Tolcapone Amine Glucuronide [cytosol]

962. beta-glucuronidase reaction product export Tolcapone Amine Derivative, periplasmatic
   Tolcapone Amine Derivative [cytosol] -> Tolcapone Amine Derivative [periplasm]

963. Tolcapone Amine Derivative diffusion extracellular to periplasm
   Tolcapone Amine Derivative [extracellular space] <-> Tolcapone Amine Derivative [periplasm]

964. Tolcapone 3-Beta-D-Glucuronide diffusion extracellular to periplasm
   Tolcapone 3-Beta-D-Glucuronide [extracellular space] <-> Tolcapone 3-Beta-D-Glucuronide [periplasm]

965. Glucuronate transport in via proton symport Tolcapone 3-Beta-D-Glucuronide, periplasmatic
   H+ [periplasm] + Tolcapone 3-Beta-D-Glucuronide [periplasm] -> H+ [cytosol] + Tolcapone 3-Beta-D-Glucuronide [cytosol]

966. beta-glucuronidase reaction product export Tolcapone?Ñ?è, periplasmatic
   Tolcapone [cytosol] -> Tolcapone [periplasm]

967. Tolcapone?Ñ?è diffusion extracellular to periplasm
   Tolcapone [extracellular space] <-> Tolcapone [periplasm]

968. beta-glucuronidase reaction product export Tempol Hydroxylamine, periplasmatic
   Tempol Hydroxylamine [cytosol] -> Tempol Hydroxylamine [periplasm]

969. Tempol Hydroxylamine diffusion extracellular to periplasm
   Tempol Hydroxylamine [extracellular space] <-> Tempol Hydroxylamine [periplasm]

970. Tempol 1-O-Glucuronide And 4-O-Glucoside diffusion extracellular to periplasm
   Tempol 1-O-Glucuronide And 4-O-Glucoside [extracellular space] <-> Tempol 1-O-Glucuronide And 4-O-Glucoside [periplasm]

971. Glucuronate transport in via proton symport Tempol 1-O-Glucuronide And 4-O-Glucoside, periplasmatic
   H+ [periplasm] + Tempol 1-O-Glucuronide And 4-O-Glucoside [periplasm] -> H+ [cytosol] + Tempol 1-O-Glucuronide And 4-O-Glucoside [cytosol]

972. Tempol 4-O-Glucuronide diffusion extracellular to periplasm
   Tempol 4-O-Glucuronide [extracellular space] <-> Tempol 4-O-Glucuronide [periplasm]

973. Glucuronate transport in via proton symport Tempol 4-O-Glucuronide, periplasmatic
   H+ [periplasm] + Tempol 4-O-Glucuronide [periplasm] -> H+ [cytosol] + Tempol 4-O-Glucuronide [cytosol]

974. beta-glucuronidase reaction product export Tempol 4-O-Glucoside, periplasmatic
   Tempol 4-O-Glucoside [cytosol] -> Tempol 4-O-Glucoside [periplasm]

975. Tempol 4-O-Glucoside diffusion extracellular to periplasm
   Tempol 4-O-Glucoside [extracellular space] <-> Tempol 4-O-Glucoside [periplasm]

976. Trehalose diffusion extracellular to periplasm
   Trehalose [extracellular space] <-> Trehalose [periplasm]

977. trehalose  transport via ABC system, periplasmatic
   ATP [cytosol] + H2O [cytosol] + Trehalose [periplasm] -> ADP [cytosol] + H+ [cytosol] + phosphate [cytosol] + Trehalose [cytosol]

978. L-tryptophan diffusion extracellular to periplasm
   L-tryptophan [extracellular space] <-> L-tryptophan [periplasm]

979. L-tryptophan reversible transport via proton symport, periplasmatic
   H+ [periplasm] + L-tryptophan [periplasm] <-> H+ [cytosol] + L-tryptophan [cytosol]

980. thiomethyl-sulphoxide-acetaminophen-glucuronide diffusion extracellular to periplasm
   thiomethyl-sulphoxide-acetaminophen-glucuronide [extracellular space] <-> thiomethyl-sulphoxide-acetaminophen-glucuronide [periplasm]

981. Glucuronate transport in via proton symport thiomethyl-sulphoxide-acetaminophen-glucuronide, periplasmatic
   H+ [periplasm] + thiomethyl-sulphoxide-acetaminophen-glucuronide [periplasm] -> H+ [cytosol] + thiomethyl-sulphoxide-acetaminophen-glucuronide [cytosol]

982. tyraminium diffusion extracellular to periplasm
   Tyramine [extracellular space] <-> Tyramine [periplasm]

983. Tyramine transport in via proton symport reversible, periplasmatic
   H+ [periplasm] + Tyramine [periplasm] <-> H+ [cytosol] + Tyramine [cytosol]

984. Tyr-194 of apo-glycogenin protein (primer for glycogen synthesis) diffusion extracellular to periplasm
   Tyr-194 of apo-glycogenin protein (primer for glycogen synthesis) [extracellular space] <-> Tyr-194 of apo-glycogenin protein (primer for glycogen synthesis) [periplasm]

985. L-tyrosine diffusion extracellular to periplasm
   L-tyrosine [extracellular space] <-> L-tyrosine [periplasm]

986. uracil diffusion extracellular to periplasm
   uracil [extracellular space] <-> uracil [periplasm]

987. uracil transport in via proton symport, periplasmatic
   H+ [periplasm] + uracil [periplasm] -> H+ [cytosol] + uracil [cytosol]

988. Urea diffusion extracellular to periplasm
   Urea [extracellular space] <-> Urea [periplasm]

989. Urea Transport via Facilitate Diffusion, periplasmatic
   Urea [periplasm] <-> Urea [cytosol]

990. Uridine diffusion extracellular to periplasm
   Uridine [extracellular space] <-> Uridine [periplasm]

991. Uridine Transport in via Proton Symport Reversible, periplasmatic
   H+ [periplasm] + Uridine [periplasm] <-> H+ [cytosol] + Uridine [cytosol]

992. L-valine diffusion extracellular to periplasm
   L-valine [extracellular space] <-> L-valine [periplasm]

993. L-valine reversible transport via proton symport, periplasmatic
   H+ [periplasm] + L-valine [periplasm] <-> H+ [cytosol] + L-valine [cytosol]

994. Xanthine diffusion extracellular to periplasm
   Xanthine [extracellular space] <-> Xanthine [periplasm]

995. xanthine transport in via proton symport, periplasmatic
   H+ [periplasm] + Xanthine [periplasm] -> H+ [cytosol] + Xanthine [cytosol]

996. Oat spelt xylan, MW 79200 (DOI: 10.1002/masy.200551405) = 528 xyl_D diffusion extracellular to periplasm
   Oat spelt xylan [extracellular space] <-> Oat spelt xylan [periplasm]

997. Xyluglucan, PMID:16663672, Fry SC 1989. 600 glc_D, 360 xyl_D, 108 gal, 60 fuc_L, 6 arab_L diffusion extracellular to periplasm
   Xyloglucan [extracellular space] <-> Xyloglucan [periplasm]

998. aldehydo-D-xylose diffusion extracellular to periplasm
   aldehydo-D-xylose [extracellular space] <-> aldehydo-D-xylose [periplasm]

999. D-xylose transport via ABC system, periplasmatic
   ATP [cytosol] + H2O [cytosol] + aldehydo-D-xylose [periplasm] -> ADP [cytosol] + H+ [cytosol] + phosphate [cytosol] + aldehydo-D-xylose [cytosol]

1000. D-Xylose Reversible Transport, periplasmatic
   aldehydo-D-xylose [periplasm] <-> aldehydo-D-xylose [cytosol]

Subsystem: Transport, periplasmatic